# Cardiolipin Biosynthesis CL(i-12:0/i-17:0/i-17:0/i-12:0) (SMP0052881, PW053789)

Organism: Homo sapiens
Category: Disease

## Reactions
1. NADH + Dihydroxyacetone phosphate + Hydrogen Ion => NAD + Glycerol 3-phosphate; catalysed by Glycerol-3-phosphate dehydrogenase [NAD(+)], cytoplasmic (GPD1)
2. Isododecanoyl-CoA + Glycerol 3-phosphate => Coenzyme A + LPA(i-12:0/0:0); catalysed by Glycerol-3-phosphate acyltransferase 1, mitochondrial (GPAM)
3. LPA(i-12:0/0:0) + Isoheptadecanoyl-CoA => Coenzyme A + PA(i-12:0/i-17:0); catalysed by 1-acyl-sn-glycerol-3-phosphate acyltransferase epsilon (AGPAT5)
4. Cytidine triphosphate + PA(i-12:0/i-17:0) => CDP-DG(i-12:0/i-17:0) + Pyrophosphate; catalysed by Phosphatidate cytidylyltransferase 2 (CDS2); EC 2.7.7.41
5. CDP-DG(i-12:0/i-17:0) + Glycerol 3-phosphate => Cytidine monophosphate + PGP(i-12:0/i-17:0); catalysed by CDP-diacylglycerol--glycerol-3-phosphate 3-phosphatidyltransferase, mitochondrial (PGS1); EC 2.7.8.5
6. PGP(i-12:0/i-17:0) + Water => PG(i-12:0/i-17:0) + Phosphate; catalysed by Phosphatidylglycerophosphatase and protein-tyrosine phosphatase 1 (PTPMT1)
7. PG(i-12:0/i-17:0) + CDP-DG(i-17:0/i-12:0) => Cytidine monophosphate + CL(i-12:0/i-17:0/i-17:0/i-12:0); catalysed by Cardiolipin synthase (CRLS1)

## Linked pathways
Glycolysis via Dihydroxyacetone phosphate

## Proteins
Phosphatidate cytidylyltransferase 2 (CDS2, O95674); Cardiolipin synthase (CRLS1, Q9UJA2); CDP-diacylglycerol--glycerol-3-phosphate 3-phosphatidyltransferase, mitochondrial (PGS1, Q32NB8); Glycerol-3-phosphate acyltransferase 1, mitochondrial (GPAM, Q9HCL2); Glycerol-3-phosphate dehydrogenase [NAD(+)], cytoplasmic (GPD1, P21695); Phosphatidylglycerophosphatase and protein-tyrosine phosphatase 1 (PTPMT1, Q8WUK0); 1-acyl-sn-glycerol-3-phosphate acyltransferase epsilon (AGPAT5, Q9NUQ2)

## Metabolites
CDP-DG(i-12:0/i-17:0); CDP-DG(i-17:0/i-12:0); CL(i-12:0/i-17:0/i-17:0/i-12:0); Coenzyme A; Cytidine monophosphate; Cytidine triphosphate; Dihydroxyacetone phosphate; Glycerol 3-phosphate; Hydrogen Ion; Isododecanoyl-CoA; Isoheptadecanoyl-CoA; LPA(i-12:0/0:0); NAD; NADH; PA(i-12:0/i-17:0); PG(i-12:0/i-17:0); PGP(i-12:0/i-17:0); Phosphate; Pyrophosphate; Water

## Summary
Cardiolipin (CL) is an important component of the inner mitochondrial membrane where it constitutes about 20% of the total lipid composition. It is essential for the optimal function of numerous enzymes that are involved in mitochondrial energy metabolism. (Wikipedia) Cardiolipin biosynthesis occurs mainly in the mitochondria, but there also exists an alternative synthesis route for CDP-diacylglycerol that takes place in the endoplasmic reticulum. This second route may supplement this pathway. All membrane-localized enzymes are coloured dark green in the image. First, dihydroxyacetone phosphate (or glycerone phosphate) from glycolysis is used by the cytosolic enzyme glycerol-3-phosphate dehydrogenase [NAD(+)] to synthesize sn-glycerol 3-phosphate. Second, the mitochondrial outer membrane enzyme glycerol-3-phosphate acyltransferase esterifies an acyl-group to the sn-1 position of sn-glycerol 3-phosphate to form 1-acyl-sn-glycerol 3-phosphate (lysophosphatidic acid or LPA). Third, the enzyme 1-acyl-sn-glycerol-3-phosphate acyltransferase converts LPA into phosphatidic acid (PA or 1,2-diacyl-sn-glycerol 3-phosphate) by esterifying an acyl-group to the sn-2 position of the glycerol backbone. PA is then transferred to the inner mitochondrial membrane to continue cardiolipin synthesis. Fourth, magnesium-dependent phosphatidate cytidylyltransferase catalyzes the conversion of PA into CDP-diacylglycerol. Fifth, CDP-diacylglycerol--glycerol-3-phosphate 3-phosphatidyltransferase synthesizes phosphatidylglycerophosphate (PGP). Sixth, phosphatidylglycerophosphatase and protein-tyrosine phosphatase dephosphorylates PGP to form phosphatidylglycerol (PG). Last, cardiolipin synthase catalyzes the synthesis of cardiolipin by transferring a phosphatidyl group from a second CDP-diacylglycerol to PG. It requires a divalent metal cation cofactor. Newly synthesized cardiolipins undergo remodeling, a process carried out by the enzyme tafazzin. A mutated tafazzin gene disrupts this post-synthetic remodeling and causes Barth syndrome (BTHS), an X-linked human disease (PMID: 16973164). BTHS patients seem to lack acyl specificity and consequently, many potential cardiolipin species can exist (PMID: 16226238).

## References
PMID 16678169, PMID 21173190, PMID 22409430, PMID 18238778, PMID 16460752, PMID 24549054, PMID 7772607, PMID 14702039, PMID 17974005